Cardiolipin Biosynthesis CL(i-12:0/i-17:0/18:2(9Z,11Z)/i-20:0) (SMP0052692, PW053600)

Organism: Homo sapiens
Category: Disease

Description
Cardiolipin (CL) is an important component of the inner mitochondrial membrane where it constitutes about 20% of the total lipid composition. It is essential for the optimal function of numerous enzymes that are involved in mitochondrial energy metabolism. (Wikipedia) Cardiolipin biosynthesis occurs mainly in the mitochondria, but there also exists an alternative synthesis route for CDP-diacylglycerol that takes place in the endoplasmic reticulum. This second route may supplement this pathway. All membrane-localized enzymes are coloured dark green in the image. First, dihydroxyacetone phosphate (or glycerone phosphate) from glycolysis is used by the cytosolic enzyme glycerol-3-phosphate dehydrogenase [NAD(+)] to synthesize sn-glycerol 3-phosphate. Second, the mitochondrial outer membrane enzyme glycerol-3-phosphate acyltransferase esterifies an acyl-group to the sn-1 position of sn-glycerol 3-phosphate to form 1-acyl-sn-glycerol 3-phosphate (lysophosphatidic acid or LPA). Third, the enzyme 1-acyl-sn-glycerol-3-phosphate acyltransferase converts LPA into phosphatidic acid (PA or 1,2-diacyl-sn-glycerol 3-phosphate) by esterifying an acyl-group to the sn-2 position of the glycerol backbone. PA is then transferred to the inner mitochondrial membrane to continue cardiolipin synthesis. Fourth, magnesium-dependent phosphatidate cytidylyltransferase catalyzes the conversion of PA into CDP-diacylglycerol. Fifth, CDP-diacylglycerol--glycerol-3-phosphate 3-phosphatidyltransferase synthesizes phosphatidylglycerophosphate (PGP). Sixth, phosphatidylglycerophosphatase and protein-tyrosine phosphatase dephosphorylates PGP to form phosphatidylglycerol (PG). Last, cardiolipin synthase catalyzes the synthesis of cardiolipin by transferring a phosphatidyl group from a second CDP-diacylglycerol to PG. It requires a divalent metal cation cofactor. Newly synthesized cardiolipins undergo remodeling, a process carried out by the enzyme tafazzin. A mutated tafazzin gene disrupts this post-synthetic remodeling and causes Barth syndrome (BTHS), an X-linked human disease (PMID: 16973164). BTHS patients seem to lack acyl specificity and consequently, many potential cardiolipin species can exist (PMID: 16226238).

Steps
1. NADH + Dihydroxyacetone phosphate + Hydrogen Ion => NAD + Glycerol 3-phosphate; enzyme: Glycerol-3-phosphate dehydrogenase [NAD(+)], cytoplasmic (GPD1)
2. Isododecanoyl-CoA + Glycerol 3-phosphate => Coenzyme A + LPA(i-12:0/0:0); enzyme: Glycerol-3-phosphate acyltransferase 1, mitochondrial (GPAM)
3. LPA(i-12:0/0:0) + Isoheptadecanoyl-CoA => Coenzyme A + PA(i-12:0/i-17:0); enzyme: 1-acyl-sn-glycerol-3-phosphate acyltransferase epsilon (AGPAT5)
4. Cytidine triphosphate + PA(i-12:0/i-17:0) => CDP-DG(i-12:0/i-17:0) + Pyrophosphate; enzyme: Phosphatidate cytidylyltransferase 2 (CDS2); EC 2.7.7.41
5. CDP-DG(i-12:0/i-17:0) + Glycerol 3-phosphate => Cytidine monophosphate + PGP(i-12:0/i-17:0); enzyme: CDP-diacylglycerol--glycerol-3-phosphate 3-phosphatidyltransferase, mitochondrial (PGS1); EC 2.7.8.5
6. PGP(i-12:0/i-17:0) + Water => PG(i-12:0/i-17:0) + Phosphate; enzyme: Phosphatidylglycerophosphatase and protein-tyrosine phosphatase 1 (PTPMT1)
7. PG(i-12:0/i-17:0) + CDP-DG(18:2(9Z,11Z)/i-20:0) => Cytidine monophosphate + CL(i-12:0/i-17:0/18:2(9Z,11Z)/i-20:0); enzyme: Cardiolipin synthase (CRLS1)

Linked pathways
Glycolysis via Dihydroxyacetone phosphate

Proteins
Phosphatidate cytidylyltransferase 2 (CDS2, O95674); Cardiolipin synthase (CRLS1, Q9UJA2); CDP-diacylglycerol--glycerol-3-phosphate 3-phosphatidyltransferase, mitochondrial (PGS1, Q32NB8); Glycerol-3-phosphate acyltransferase 1, mitochondrial (GPAM, Q9HCL2); Glycerol-3-phosphate dehydrogenase [NAD(+)], cytoplasmic (GPD1, P21695); Phosphatidylglycerophosphatase and protein-tyrosine phosphatase 1 (PTPMT1, Q8WUK0); 1-acyl-sn-glycerol-3-phosphate acyltransferase epsilon (AGPAT5, Q9NUQ2)

Metabolites
CDP-DG(18:2(9Z,11Z)/i-20:0); CDP-DG(i-12:0/i-17:0); CL(i-12:0/i-17:0/18:2(9Z,11Z)/i-20:0); Coenzyme A; Cytidine monophosphate; Cytidine triphosphate; Dihydroxyacetone phosphate; Glycerol 3-phosphate; Hydrogen Ion; Isododecanoyl-CoA; Isoheptadecanoyl-CoA; LPA(i-12:0/0:0); NAD; NADH; PA(i-12:0/i-17:0); PG(i-12:0/i-17:0); PGP(i-12:0/i-17:0); Phosphate; Pyrophosphate; Water

References
PMID 16678169, PMID 21173190, PMID 22409430, PMID 18238778, PMID 16460752, PMID 24549054, PMID 7772607, PMID 14702039, PMID 17974005